# Cardiolipin Biosynthesis CL(a-15:0/i-15:0/a-17:0/20:0) (SMP0400572)

Organism: Homo sapiens
Category: Metabolite Pathway / Metabolic

## Description
Cardiolipin (CL) is an important component of the inner mitochondrial membrane where it constitutes about 20% of the total lipid composition. It is essential for the optimal function of numerous enzymes that are involved in mitochondrial energy metabolism (Wikipedia). Cardiolipin biosynthesis occurs mainly in the mitochondria, but there also exists an alternative synthesis route for CDP-diacylglycerol that takes place in the endoplasmic reticulum. This second route may supplement this pathway. All membrane-localized enzymes are coloured dark green in the image. First, dihydroxyacetone phosphate (or glycerone phosphate) from glycolysis is used by the cytosolic enzyme glycerol-3-phosphate dehydrogenase [NAD(+)] to synthesize sn-glycerol 3-phosphate. Second, the mitochondrial outer membrane enzyme glycerol-3-phosphate acyltransferase esterifies an acyl-group to the sn-1 position of sn-glycerol 3-phosphate to form 1-acyl-sn-glycerol 3-phosphate (lysophosphatidic acid or LPA). Third, the enzyme 1-acyl-sn-glycerol-3-phosphate acyltransferase converts LPA into phosphatidic acid (PA or 1,2-diacyl-sn-glycerol 3-phosphate) by esterifying an acyl-group to the sn-2 position of the glycerol backbone. PA is then transferred to the inner mitochondrial membrane to continue cardiolipin synthesis. Fourth, magnesium-dependent phosphatidate cytidylyltransferase catalyzes the conversion of PA into CDP-diacylglycerol. Fifth, CDP-diacylglycerol--glycerol-3-phosphate 3-phosphatidyltransferase synthesizes phosphatidylglycerophosphate (PGP). Sixth, phosphatidylglycerophosphatase and protein-tyrosine phosphatase dephosphorylates PGP to form phosphatidylglycerol (PG). Last, cardiolipin synthase catalyzes the synthesis of cardiolipin by transferring a phosphatidyl group from a second CDP-diacylglycerol to PG. It requires a divalent metal cation cofactor.

## Proteins
Glycerol-3-phosphate dehydrogenase [NAD(+)], cytoplasmic (GPD1, P21695); 1-Acyl-sn-glycerol-3-phosphate acyltransferase epsilon (AGPAT5, Q9NUQ2); Phosphatidate cytidylyltransferase 2 (CDS2, O95674); CDP-diacylglycerol--glycerol-3-phosphate 3-phosphatidyltransferase, mitochondrial (PGS1, Q32NB8); Phosphatidylglycerophosphatase and protein-tyrosine phosphatase 1 (PTPMT1, Q8WUK0); Cardiolipin synthase (CRLS1, Q9UJA2); Glycerol-3-phosphate acyltransferase

## Genes in the diagram
GPAM

## Metabolites
Anteisopentadecanoyl-CoA; CDP-DG(a-15:0/i-15:0); Coenzyme A; Cytidine monophosphate; Cytidine triphosphate; Dihydroxyacetone phosphate; Glycerol 3-phosphate; Hydrogen Ion; Isopentadecanoyl-CoA; NAD; NADH; PG(16:0/16:0); Phosphate; Pyrophosphate; Water

## Reactions among these elements
1. Dihydroxyacetone phosphate + NADH => Glycerol 3-phosphate + NAD; enzyme: Glycerol-3-phosphate dehydrogenase [NAD(+)], cytoplasmic (GPD1)

## References
PMID 16678169, PMID 21173190, PMID 22409430, PMID 18238778, PMID 24549054, PMID 7772607, PMID 14702039, PMID 17974005